One subsystem of AGORA2 Acinetobacter lwoffii WJ10621, a genome-scale metabolic model of Acinetobacter lwoffii WJ10621, version 2.01: 13 reactions and 12 genes.

- D-Erythrose 4-phosphate + H2O + NAD+ ⇌ 4-Phospho-D-erythronate + 2 H+ + NADH in the cytosol. Erythrose 4-phosphate dehydrogenase (EC 1.2.1.72), encoded by 1046625.3.1037.peg.
- 4-Phospho-D-erythronate + NAD+ ⇌ H+ + NADH + 2-Oxo-3-hydroxy-4-phosphobutanoate in the cytosol. Erythronate 4-phosphate (4per) dehydrogenase (EC 1.1.1.290), encoded by 1046625.3.1372_4.peg or 1046625.3.16_3.peg or 1046625.3.2372_4.peg.
- L-glutamate + 2-Oxo-3-hydroxy-4-phosphobutanoate ⇌ 2-Oxoglutarate + O-Phospho-4-hydroxy-L-threonine in the cytosol. O-Phospho-4-hydroxy-L-threonine:2-oxoglutarate aminotransferase (EC 2.6.1.52), encoded by 1046625.3.2519.peg.
- H2O + O-Phospho-4-hydroxy-L-threonine → 4-Hydroxy-L-threonine + phosphate in the cytosol. 4-Hydroxy-L-threonine synthase (EC 4.2.3.1), encoded by g.23426.CDS.1035.
- 1-deoxy-D-xylulose 5-phosphate + NAD+ + O-Phospho-4-hydroxy-L-threonine → CO2 + 2 H2O + H+ + NADH + Pyridoxine 5-phosphate + phosphate in the cytosol. Pyridoxine 5-phosphate synthase (EC 2.6.99.2), encoded by 1046625.3.peg.109.
- NAD+ + Pyridoxine 5-phosphate → H+ + NADH + Pyridoxal 5-phosphate in the cytosol. pyridoxine 5-phosphate oxidase (anaerboic (EC 1.4.3.5), no gene assigned.
- NAD+ + O-Phospho-4-hydroxy-L-threonine ⇌ 2-Amino-3-oxo-4-phosphonooxybutyrate + H+ + NADH in the cytosol. NAD-dependent threonine 4-phosphate dehydrogenase (EC 1.1.1.262), encoded by 1046625.3.3027_6.peg.
- 2-Amino-3-oxo-4-phosphonooxybutyrate + H+ → 3-Amino-2-oxopropyl phosphate + CO2 in the cytosol. 4-hydroxythreonine-4-phosphate dehydrogenase (EC 1.1.1.262), encoded by g.23426.CDS.3041.
- 3-Amino-2-oxopropyl phosphate + 1-deoxy-D-xylulose 5-phosphate → 2 H2O + H+ + Pyridoxine 5-phosphate + phosphate in the cytosol. pyridoxine 5-phosphate synthase (EC 2.6.99.2), encoded by 1046625.3.109.peg.
- ATP + Pyridoxamine → ADP + H+ + Pyridoxamine 5-phosphate in the cytosol. Pyridoxamine Kinase (EC 2.7.1.35), encoded by g.23426.CDS.1476 or g.23426.CDS.2064.
- H2O + O2 + Pyridoxamine 5-phosphate → Hydrogen peroxide + Ammonium + Pyridoxal 5-phosphate in the cytosol. Pyridoxamine 5-Phosphate Oxidase (EC 1.4.3.5), no gene assigned.
- ATP + Pyridoxal → ADP + H+ + Pyridoxal 5-phosphate in the cytosol. Pyridoxal Kinase (EC 2.7.1.35), encoded by g.23426.CDS.2064 or g.23426.CDS.1476.
- ATP + Pyridoxine → ADP + H+ + Pyridoxine 5-phosphate in the cytosol. Pyridoxine Kinase (EC 2.7.1.35), encoded by g.23426.CDS.2064 or g.23426.CDS.1476.

Genes: g.23426.CDS.1035, g.23426.CDS.3041, 1046625.3.1037.peg, 1046625.3.2519.peg, 1046625.3.peg.109, 1046625.3.109.peg, 1046625.3.1372_4.peg, 1046625.3.16_3.peg, 1046625.3.2372_4.peg, 1046625.3.3027_6.peg, g.23426.CDS.1476, g.23426.CDS.2064

Subsystem: Vitamin B6 metabolism